Pathway: Microbial metabolism in diverse environments - Desulfurivibrio alkaliphilus
KEGG pathway dak01120
Organism: Desulfurivibrio alkaliphilus (Prokaryotes > Bacteria > Thermodesulfobacteriota > Desulfurivibrio)
The steps and any description are KEGG's general ones. This genome's genes are matched to them by orthology.
Class: Pathway map

Pentose phosphate pathway (Pentose phosphate cycle) (module M00004, complete in this genome):
Step 1: beta-D-Glucose 6-phosphate <=> D-Glucono-1,5-lactone 6-phosphate. beta-D-Glucose 6-phosphate + NADP+ <=> D-Glucono-1,5-lactone 6-phosphate + NADPH + H+ (R02736, EC 1.1.1.363, 1.1.1.49). Catalysed by glucose-6-phosphate 1-dehydrogenase: DaAHT2_0039. Alternatively: beta-D-Glucose 6-phosphate + NAD+ <=> D-Glucono-1,5-lactone 6-phosphate + NADH + H+ (R10907, EC 1.1.1.363). Catalysed by glucose-6-phosphate 1-dehydrogenase: DaAHT2_0039.
Step 2: D-Glucono-1,5-lactone 6-phosphate <=> 6-Phospho-D-gluconate. D-Glucono-1,5-lactone 6-phosphate + H2O <=> 6-Phospho-D-gluconate (R02035, EC 3.1.1.31). Catalysed by 6-phosphogluconolactonase: DaAHT2_0984.
Step 3: 6-Phospho-D-gluconate <=> D-Ribulose 5-phosphate. 6-Phospho-D-gluconate + NADP+ <=> D-Ribulose 5-phosphate + CO2 + NADPH + H+ (R01528, EC 1.1.1.44). Catalysed by 6-phosphogluconate dehydrogenase: DaAHT2_1236. Alternatively: 6-Phospho-D-gluconate + NAD+ <=> D-Ribulose 5-phosphate + CO2 + NADH + H+ (R10221, EC 1.1.1.343). Catalysed by 6-phosphogluconate dehydrogenase: DaAHT2_1236.
Step 4: D-Ribulose 5-phosphate <=> D-Xylulose 5-phosphate (R01529, EC 5.1.3.1). Catalysed by ribulose-phosphate 3-epimerase: DaAHT2_1975.
Step 5: From the product of step 3: D-Ribulose 5-phosphate <=> D-Ribose 5-phosphate. D-Ribose 5-phosphate <=> D-Ribulose 5-phosphate (R01056, EC 5.3.1.6). Catalysed by ribose 5-phosphate isomerase B: DaAHT2_1283.
Step 6: D-Ribose 5-phosphate + D-Xylulose 5-phosphate <=> Sedoheptulose 7-phosphate + D-Glyceraldehyde 3-phosphate. Sedoheptulose 7-phosphate + D-Glyceraldehyde 3-phosphate <=> D-Ribose 5-phosphate + D-Xylulose 5-phosphate (R01641, EC 2.2.1.1). Catalysed by transketolase: DaAHT2_0470.
Step 7: Sedoheptulose 7-phosphate + D-Glyceraldehyde 3-phosphate <=> D-Erythrose 4-phosphate + D-Fructose 6-phosphate (R08575, EC 2.2.1.2). Catalysed by transaldolase: DaAHT2_2221.
Step 8: D-Erythrose 4-phosphate + D-Xylulose 5-phosphate <=> D-Fructose 6-phosphate + D-Glyceraldehyde 3-phosphate. D-Fructose 6-phosphate + D-Glyceraldehyde 3-phosphate <=> D-Erythrose 4-phosphate + D-Xylulose 5-phosphate (R01067, EC 2.2.1.1). Catalysed by transketolase: DaAHT2_0470.
Step 9: D-Fructose 6-phosphate <=> alpha-D-Glucose 6-phosphate. alpha-D-Glucose 6-phosphate <=> D-Fructose 6-phosphate (R13199, EC 5.3.1.9). Catalysed by glucose-6-phosphate isomerase: DaAHT2_0007.
Step 10: alpha-D-Glucose 6-phosphate <=> beta-D-Glucose 6-phosphate (R02739, EC 5.3.1.9). Catalysed by glucose-6-phosphate isomerase: DaAHT2_0007.

Dissimilatory sulfate reduction, sulfate => H2S (module M00596, complete in this genome):
Step 1: Sulfate <=> Adenylyl sulfate. ATP + Sulfate <=> Diphosphate + Adenylyl sulfate (R00529, EC 2.7.7.4). Catalysed by sulfate adenylyltransferase: DaAHT2_0293.
Step 2: Adenylyl sulfate <=> Sulfite. AMP + Sulfite + FAD <=> Adenylyl sulfate + FADH2 (R08553, EC 1.8.99.2). Catalysed by adenylylsulfate reductase, subunit A: DaAHT2_1471; adenylylsulfate reductase, subunit B: DaAHT2_1472.
Step 3: Sulfite <=> Protein-trisulfide. Protein-trisulfide + NAD+ + 3 H2O <=> Protein dithiol + Sulfite + NADH + H+ (R00861, EC 1.8.1.22). Catalysed by dissimilatory sulfite reductase alpha subunit: DaAHT2_0296; dissimilatory sulfite reductase beta subunit: DaAHT2_0297.
Step 4: Protein-trisulfide <=> Hydrogen sulfide. Hydrogen sulfide + Protein dithiol + 2 p-Benzoquinone <=> Protein-trisulfide + 2 Hydroquinone (R13227, EC 1.8.5.10). Catalysed by [DsrC]-trisulfide reductase subunit M: DaAHT2_2298; [DsrC]-trisulfide reductase subunit K: DaAHT2_2299; [DsrC]-trisulfide reductase subunit O: DaAHT2_2301; [DsrC]-trisulfide reductase subunit P: DaAHT2_2302.

CAM (Crassulacean acid metabolism), dark (module M00168, complete in this genome):
Step 1: Phosphoenolpyruvate + CO2 <=> Oxaloacetate. Orthophosphate + Oxaloacetate <=> H2O + Phosphoenolpyruvate + CO2 (R00345, EC 4.1.1.31). Catalysed by phosphoenolpyruvate carboxylase: DaAHT2_1643.
Step 2: Oxaloacetate <=> (S)-Malate. (S)-Malate + NAD+ <=> Oxaloacetate + NADH + H+ (R00342, EC 1.1.1.37). Catalysed by malate dehydrogenase: DaAHT2_0941.

Reductive citrate cycle (Arnon-Buchanan cycle) (module M00173, partly present):
Step 1: Acetyl-CoA <=> Pyruvate. 2 Reduced ferredoxin + Acetyl-CoA + CO2 + 2 H+ <=> 2 Oxidized ferredoxin + Pyruvate + CoA (R01196, EC 1.2.7.1, 1.2.7.11). Catalysed by 2-oxoglutarate/2-oxoacid ferredoxin oxidoreductase subunit alpha: DaAHT2_0202; 2-oxoglutarate/2-oxoacid ferredoxin oxidoreductase subunit beta: DaAHT2_0201; pyruvate-ferredoxin/flavodoxin oxidoreductase: DaAHT2_0906. Alternatively: Pyruvate + CoA + Oxidized flavodoxin <=> Acetyl-CoA + CO2 + Reduced flavodoxin (R10866, EC 1.2.8.1). Catalysed by pyruvate-ferredoxin/flavodoxin oxidoreductase: DaAHT2_0906.
Step 2: Pyruvate <=> Phosphoenolpyruvate. ATP + Pyruvate + H2O <=> AMP + Phosphoenolpyruvate + Orthophosphate (R00199, EC 2.7.9.2). Catalysed by pyruvate, water dikinase: DaAHT2_0125, DaAHT2_0891, DaAHT2_2512. Alternatively: ATP + Pyruvate + Orthophosphate <=> AMP + Phosphoenolpyruvate + Diphosphate (R00206, EC 2.7.9.1). Catalysed by pyruvate, orthophosphate dikinase: DaAHT2_2096.
Step 3: Phosphoenolpyruvate <=> Oxaloacetate. Reaction R00345 (DaAHT2_1643), as in step 1 of module M00168.
Alternative to steps 2-3: Pyruvate <=> Oxaloacetate. ATP + Pyruvate + HCO3- <=> ADP + Orthophosphate + Oxaloacetate (R00344, EC 6.4.1.1). Catalysed by pyruvate carboxylase: DaAHT2_0950; pyruvate carboxylase subunit A: DaAHT2_0951.
Step 4: Oxaloacetate <=> (S)-Malate. Reaction R00342 (DaAHT2_0941), as in step 2 of module M00168.
Step 5: (S)-Malate <=> Fumarate. (S)-Malate <=> Fumarate + H2O (R01082, EC 4.2.1.2). Catalysed by fumarate hydratase subunit alpha: DaAHT2_1201; fumarate hydratase subunit beta: DaAHT2_1200.
Step 6: Fumarate <=> Succinate. Reaction R02164 or R00402. No gene is listed for this step.
Step 7: Succinate <=> Succinyl-CoA. Reaction R00405. No gene is listed for this step.
Step 8: Succinyl-CoA <=> 2-Oxoglutarate. 2 Reduced ferredoxin + Succinyl-CoA + CO2 + 2 H+ <=> 2 Oxidized ferredoxin + 2-Oxoglutarate + CoA (R01197, EC 1.2.7.11, 1.2.7.3). Catalysed by 2-oxoglutarate/2-oxoacid ferredoxin oxidoreductase subunit alpha: DaAHT2_0202; 2-oxoglutarate/2-oxoacid ferredoxin oxidoreductase subunit beta: DaAHT2_0201.
Step 9: 2-Oxoglutarate <=> Isocitrate. Isocitrate + NADP+ <=> 2-Oxoglutarate + CO2 + NADPH + H+ (R00267, EC 1.1.1.42). Catalysed by isocitrate dehydrogenase: DaAHT2_1237.
Step 10: Isocitrate <=> cis-Aconitate. Isocitrate <=> cis-Aconitate + H2O (R01900, EC 4.2.1.3). Catalysed by aconitate hydratase: DaAHT2_1713.
Step 11: cis-Aconitate <=> Citrate. Citrate <=> cis-Aconitate + H2O (R01325, EC 4.2.1.3). Catalysed by aconitate hydratase: DaAHT2_1713.
Step 12: Citrate <=> (3S)-Citryl-CoA. Reaction R01322. No gene is listed for this step.
Step 13: (3S)-Citryl-CoA <=> Oxaloacetate + Acetyl-CoA. Reaction R00354. No gene is listed for this step.

Reductive pentose phosphate cycle (Calvin cycle) (module M00165, partly present):
Step 1: CO2 + D-Ribulose 1,5-bisphosphate <=> 3-Phospho-D-glycerate. Reaction R00024. No gene is listed for this step.
Step 2: 3-Phospho-D-glycerate <=> 3-Phospho-D-glyceroyl phosphate. ATP + 3-Phospho-D-glycerate <=> ADP + 3-Phospho-D-glyceroyl phosphate (R01512, EC 2.7.2.3). Catalysed by phosphoglycerate kinase: DaAHT2_0036.
Step 3: 3-Phospho-D-glyceroyl phosphate <=> D-Glyceraldehyde 3-phosphate. D-Glyceraldehyde 3-phosphate + Orthophosphate + NAD+ <=> 3-Phospho-D-glyceroyl phosphate + NADH + H+ (R01061, EC 1.2.1.12). Catalysed by glyceraldehyde 3-phosphate dehydrogenase (phosphorylating): DaAHT2_0034, DaAHT2_2095.
Step 4: D-Glyceraldehyde 3-phosphate <=> Glycerone phosphate (R01015, EC 5.3.1.1). Catalysed by triosephosphate isomerase (TIM): DaAHT2_0037.
Step 5: D-Glyceraldehyde 3-phosphate + Glycerone phosphate <=> D-Fructose 1,6-bisphosphate. D-Fructose 1,6-bisphosphate <=> Glycerone phosphate + D-Glyceraldehyde 3-phosphate (R01068, EC 4.1.2.13). Catalysed by fructose-bisphosphate aldolase, class II: DaAHT2_0687.
Step 6: D-Fructose 1,6-bisphosphate <=> D-Fructose 6-phosphate. D-Fructose 1,6-bisphosphate + H2O <=> D-Fructose 6-phosphate + Orthophosphate (R00762, EC 3.1.3.11). Catalysed by fructose-1,6-bisphosphatase I: DaAHT2_0468.
Step 7: D-Fructose 6-phosphate + D-Glyceraldehyde 3-phosphate <=> D-Erythrose 4-phosphate + D-Xylulose 5-phosphate. Reaction R01067 (DaAHT2_0470), as in step 8 of module M00004.
Step 8: D-Erythrose 4-phosphate + Glycerone phosphate <=> Sedoheptulose 1,7-bisphosphate. Sedoheptulose 1,7-bisphosphate <=> Glycerone phosphate + D-Erythrose 4-phosphate (R01829, EC 4.1.2.13). Catalysed by fructose-bisphosphate aldolase, class II: DaAHT2_0687.
Step 9: From the product of step 7: D-Erythrose 4-phosphate + D-Fructose 6-phosphate <=> Sedoheptulose 7-phosphate + D-Glyceraldehyde 3-phosphate. Reaction R08575 (DaAHT2_2221), as in step 7 of module M00004.
Step 10: From the product of step 8: Sedoheptulose 1,7-bisphosphate <=> Sedoheptulose 7-phosphate. Reaction R01845. No gene is listed for this step.
Step 11: Sedoheptulose 7-phosphate + D-Glyceraldehyde 3-phosphate <=> D-Ribose 5-phosphate + D-Xylulose 5-phosphate. Reaction R01641 (DaAHT2_0470), as in step 6 of module M00004.
Step 12: D-Ribose 5-phosphate <=> D-Ribulose 5-phosphate. Reaction R01056 (DaAHT2_1283), as in step 5 of module M00004.
Step 13: From the product of step 11: D-Xylulose 5-phosphate <=> D-Ribulose 5-phosphate. Reaction R01529 (DaAHT2_1975), as in step 4 of module M00004.
Step 14: D-Ribulose 5-phosphate <=> D-Ribulose 1,5-bisphosphate. Reaction R01523. No gene is listed for this step.

Reductive acetyl-CoA pathway (Wood-Ljungdahl pathway) (module M00377, partly present):
Step 1: CO2 <=> CO. CO + H2O + 2 Oxidized ferredoxin <=> CO2 + 2 Reduced ferredoxin + 2 H+ (R07157, EC 1.2.7.4). Catalysed by anaerobic carbon-monoxide dehydrogenase catalytic subunit: DaAHT2_0337, DaAHT2_0827.
Step 2: From the substrate of step 1: CO2 <=> Formate. Reaction R00134 or R12754. No gene is listed for this step.
Step 3: Formate + Tetrahydrofolate <=> 10-Formyltetrahydrofolate. Tetrahydrofolate + Formate + ATP <=> ADP + Orthophosphate + 10-Formyltetrahydrofolate (R00943, EC 6.3.4.3). Catalysed by formate--tetrahydrofolate ligase: DaAHT2_0837.
Step 4: 10-Formyltetrahydrofolate <=> 5,10-Methenyltetrahydrofolate. 5,10-Methenyltetrahydrofolate + H2O <=> 10-Formyltetrahydrofolate + H+ (R01655, EC 3.5.4.9). Catalysed by methylenetetrahydrofolate dehydrogenase (NADP+) / methenyltetrahydrofolate cyclohydrolase: DaAHT2_0828.
Step 5: 5,10-Methenyltetrahydrofolate <=> 5,10-Methylenetetrahydrofolate. 5,10-Methylenetetrahydrofolate + NADP+ <=> 5,10-Methenyltetrahydrofolate + NADPH (R01220, EC 1.5.1.5). Catalysed by methylenetetrahydrofolate dehydrogenase (NADP+) / methenyltetrahydrofolate cyclohydrolase: DaAHT2_0828.
Step 6: 5,10-Methylenetetrahydrofolate <=> 5-Methyltetrahydrofolate. 5-Methyltetrahydrofolate + NAD+ <=> 5,10-Methylenetetrahydrofolate + NADH + H+ (R07168, EC 1.5.1.54). Catalysed by methylenetetrahydrofolate reductase (NADH): DaAHT2_0826, DaAHT2_2428; methionine synthase / methylenetetrahydrofolate reductase (NADH): DaAHT2_2481.
Step 7: CO + 5-Methyltetrahydrofolate <=> Tetrahydrofolate + Acetyl-CoA. 5-Methyltetrahydrofolate + Co(I) corrinoid protein + H+ <=> Methyl-Co(III) corrinoid protein + Tetrahydrofolate (R02289, EC 2.1.1.258). Catalysed by 5-methyltetrahydrofolate corrinoid/iron sulfur protein methyltransferase: DaAHT2_1991, DaAHT2_2486. Then: Acetyl-CoA + Co(I) corrinoid protein + H+ <=> CO + Methyl-Co(III) corrinoid protein + CoA (R08433, EC 2.3.1.169). Catalysed by acetyl-CoA synthase: DaAHT2_0825. Alternatively: Tetrahydrofolate + Acetyl-CoA <=> 5-Methyltetrahydrofolate + CoA + CO (R10243, EC 2.1.1.258, 2.3.1.169). Catalysed by acetyl-CoA decarbonylase/synthase, CODH/ACS complex subunit gamma: DaAHT2_0824; acetyl-CoA synthase: DaAHT2_0825; 5-methyltetrahydrofolate corrinoid/iron sulfur protein methyltransferase: DaAHT2_1991, DaAHT2_2486.

Further reactions:
Acetyl-CoA <=> Malonyl-CoA. ATP + Acetyl-CoA + HCO3- <=> ADP + Orthophosphate + Malonyl-CoA (R00742, EC 6.4.1.2). Catalysed by acetyl-CoA carboxylase carboxyl transferase subunit alpha: DaAHT2_0461.
Propenoyl-CoA <=> Propanoyl-CoA. Propanoyl-CoA + NADP+ <=> Propenoyl-CoA + NADPH + H+ (R00919, EC 1.3.1.-). Catalysed by acrylyl-CoA reductase (NADPH): DaAHT2_2071.
2-Hydroxymuconate <=> gamma-Oxalocrotonate (R03966, EC 5.3.2.6). Catalysed by 4-oxalocrotonate tautomerase: DaAHT2_2448.
2-Hydroxy-5-methyl-cis,cis-muconate <=> 2-Oxo-5-methyl-cis-muconate (R05389, EC 5.3.2.6). Catalysed by 4-oxalocrotonate tautomerase: DaAHT2_2448.
Oxaloacetate + Acetyl-CoA <=> Citrate. Citrate + CoA <=> Acetyl-CoA + H2O + Oxaloacetate (R00351, EC 2.3.3.1). Catalysed by citrate synthase: DaAHT2_1655.
Isocitrate <=> Oxalosuccinate. Isocitrate + NADP+ <=> Oxalosuccinate + NADPH + H+ (R01899, EC 1.1.1.42). Catalysed by isocitrate dehydrogenase: DaAHT2_1237.
Oxalosuccinate <=> 2-Oxoglutarate. Oxalosuccinate <=> 2-Oxoglutarate + CO2 (R00268, EC 1.1.1.42). Catalysed by isocitrate dehydrogenase: DaAHT2_1237.
2-Oxoglutarate <=> L-Glutamate. L-Glutamate + NADP+ + H2O <=> 2-Oxoglutarate + Ammonia + NADPH + H+ (R00248, EC 1.4.1.13, 1.4.1.4). Catalysed by glutamate dehydrogenase (NADP+): DaAHT2_0126; glutamate synthase (NADPH) large chain: DaAHT2_0123; glutamate synthase (NADPH) small chain: DaAHT2_1893.
Glycine <=> L-Serine. 5,10-Methylenetetrahydrofolate + Glycine + H2O <=> Tetrahydrofolate + L-Serine (R00945, EC 2.1.2.1). Catalysed by glycine hydroxymethyltransferase: DaAHT2_1282.
2-Phospho-D-glycerate <=> Phosphoenolpyruvate. 2-Phospho-D-glycerate <=> Phosphoenolpyruvate + H2O (R00658, EC 4.2.1.11). Catalysed by enolase 1/2/3: DaAHT2_0863.
Phenylacetic acid <=> Phenylacetyl-CoA. ATP + Phenylacetic acid + CoA <=> AMP + Diphosphate + Phenylacetyl-CoA (R02539, EC 6.2.1.30). Catalysed by phenylacetate-CoA ligase: DaAHT2_0100, DaAHT2_0107, DaAHT2_1131.
CO2 <=> Formylmethanofuran. Formylmethanofuran + 2 Oxidized ferredoxin + H2O <=> Methanofuran + 2 Reduced ferredoxin + CO2 + 2 H+ (R03015, EC 1.2.7.12). Catalysed by formylmethanofuran dehydrogenase subunit E: DaAHT2_1575.
Coenzyme M 7-mercaptoheptanoylthreonine-phosphate heterodisulfide <=> Coenzyme B + Coenzyme M. Coenzyme B + Coenzyme M + 2 Oxidized ferredoxin <=> Coenzyme M 7-mercaptoheptanoylthreonine-phosphate heterodisulfide + 2 Reduced ferredoxin + 2 H+ (R11931, EC 1.8.7.3). Catalysed by heterodisulfide reductase subunit A2: DaAHT2_0822, DaAHT2_2650; heterodisulfide reductase subunit C2: DaAHT2_1634.
Coenzyme M 7-mercaptoheptanoylthreonine-phosphate heterodisulfide <=> Coenzyme B + Coenzyme M. Coenzyme B + Coenzyme M + 2 Coenzyme F420 + 2 Reduced ferredoxin + 2 H+ <=> Coenzyme M 7-mercaptoheptanoylthreonine-phosphate heterodisulfide + 2 Reduced coenzyme F420 + 2 Oxidized ferredoxin (R11928, EC 1.8.98.4). Catalysed by heterodisulfide reductase subunit A2: DaAHT2_0822, DaAHT2_2650; heterodisulfide reductase subunit C2: DaAHT2_1634.
Coenzyme M 7-mercaptoheptanoylthreonine-phosphate heterodisulfide <=> Coenzyme B + Coenzyme M. Coenzyme B + Coenzyme M + 2 Reduced ferredoxin + 2 H+ <=> Coenzyme M 7-mercaptoheptanoylthreonine-phosphate heterodisulfide + 2 Oxidized ferredoxin + 2 Hydrogen (R11943, EC 1.8.98.5). Catalysed by heterodisulfide reductase subunit A2: DaAHT2_0822, DaAHT2_2650; heterodisulfide reductase subunit C2: DaAHT2_1634; F420-non-reducing hydrogenase iron-sulfur subunit: DaAHT2_0821, DaAHT2_1633, DaAHT2_2649.
Coenzyme M 7-mercaptoheptanoylthreonine-phosphate heterodisulfide <=> Coenzyme B + Coenzyme M. Coenzyme B + Coenzyme M + 2 Reduced ferredoxin + 2 CO2 + 2 H+ <=> Coenzyme M 7-mercaptoheptanoylthreonine-phosphate heterodisulfide + 2 Oxidized ferredoxin + 2 Formate (R11944, EC 1.8.98.6). Catalysed by heterodisulfide reductase subunit A2: DaAHT2_0822, DaAHT2_2650; heterodisulfide reductase subunit C2: DaAHT2_1634; F420-non-reducing hydrogenase iron-sulfur subunit: DaAHT2_0821, DaAHT2_1633, DaAHT2_2649.
Acetate <=> Acetyl-CoA. ATP + Acetate + CoA <=> AMP + Diphosphate + Acetyl-CoA (R00235, EC 6.2.1.1). Catalysed by acetyl-CoA synthetase: DaAHT2_2198.
Acetyl-CoA <=> 5-Methyl-5,6,7,8-tetrahydromethanopterin. Acetyl-CoA + 5,6,7,8-Tetrahydromethanopterin <=> CoA + 5-Methyl-5,6,7,8-tetrahydromethanopterin + CO (R09096). Catalysed by acetyl-CoA decarbonylase/synthase, CODH/ACS complex subunit gamma: DaAHT2_0824.
(2R)-3-Sulfolactate <=> 3-Sulfopyruvate. (2R)-3-Sulfolactate + NAD+ <=> 3-Sulfopyruvate + NADH + H+ (R07136, EC 1.1.1.37). Catalysed by malate dehydrogenase: DaAHT2_0941.
L-Aspartate <=> 4-Phospho-L-aspartate. ATP + L-Aspartate <=> ADP + 4-Phospho-L-aspartate (R00480, EC 2.7.2.4). Catalysed by aspartate kinase: DaAHT2_0808.
4-Phospho-L-aspartate <=> L-Aspartate 4-semialdehyde. L-Aspartate 4-semialdehyde + Orthophosphate + NADP+ <=> 4-Phospho-L-aspartate + NADPH + H+ (R02291, EC 1.2.1.11). Catalysed by aspartate-semialdehyde dehydrogenase: DaAHT2_0544.
Trimethylamine <=> 2-(Methylthio)ethanesulfonate. Trimethylamine + Coenzyme M <=> 2-(Methylthio)ethanesulfonate + Dimethylamine (R09124, EC 2.1.1.250). Catalysed by trimethylamine---corrinoid protein Co-methyltransferase: DaAHT2_2485, DaAHT2_2487, DaAHT2_2574.
D-Fructose 6-phosphate <=> D-Fructose 1,6-bisphosphate. ATP + D-Fructose 6-phosphate <=> ADP + D-Fructose 1,6-bisphosphate (R00756, EC 2.7.1.11). Catalysed by ATP-dependent phosphofructokinase / diphosphate-dependent phosphofructokinase: DaAHT2_1265.
Adenylyl sulfate <=> 3'-Phosphoadenylyl sulfate. ATP + Adenylyl sulfate <=> ADP + 3'-Phosphoadenylyl sulfate (R00509, EC 2.7.1.25). Catalysed by adenylylsulfate kinase: DaAHT2_1084, DaAHT2_1837.
CO <=> Acetyl-CoA. Acetyl-CoA + Tetrahydrosarcinapterin <=> CoA + 5-Methyl-H4SPT + CO (R10219). Catalysed by acetyl-CoA decarbonylase/synthase, CODH/ACS complex subunit gamma: DaAHT2_0824.
Nitrite <=> Ammonia. Ammonia + 2 H2O + 6 Ferricytochrome c <=> Nitrite + 6 Ferrocytochrome c + 6 H+ (R05712, EC 1.7.2.2). Catalysed by nitrite reductase (cytochrome c-552): DaAHT2_0065.
Acetate <=> Acetyl-CoA. ATP + Acetate + CoA <=> ADP + Acetyl-CoA + Orthophosphate (R00229, EC 6.2.1.13). Catalysed by acetate---CoA ligase (ADP-forming): DaAHT2_1111.
Acetylene <=> Ethylene. Acetylene + Reduced ferredoxin + 2 H+ + ATP + H2O <=> Ethylene + Oxidized ferredoxin + ADP + Orthophosphate (R05496, EC 1.18.6.1). Catalysed by nitrogenase molybdenum-iron protein alpha chain: DaAHT2_2458; nitrogenase iron protein NifH: DaAHT2_2455; nitrogenase molybdenum-iron protein beta chain: DaAHT2_2459.
Glycolate <=> Glyoxylate. Glycolate + Oxygen <=> Glyoxylate + Hydrogen peroxide (R00475, EC 1.1.3.15). Catalysed by glycolate dehydrogenase FAD-linked subunit: DaAHT2_2203; glycolate dehydrogenase iron-sulfur subunit: DaAHT2_0456.
Glycolate <=> Glyoxylate. Glycolate + Acceptor <=> Glyoxylate + Reduced acceptor (R00476, EC 1.1.99.14). Catalysed by glycolate dehydrogenase FAD-linked subunit: DaAHT2_2203; glycolate dehydrogenase iron-sulfur subunit: DaAHT2_0456.
Pyruvate <=> Phosphoenolpyruvate. ATP + Pyruvate <=> ADP + Phosphoenolpyruvate (R00200, EC 2.7.1.40). Catalysed by pyruvate kinase: DaAHT2_1250.
3-Phosphonopyruvate <=> Phosphonoacetaldehyde. 3-Phosphonopyruvate <=> Phosphonoacetaldehyde + CO2 (R04053, EC 4.1.1.82). Catalysed by phosphonopyruvate decarboxylase: DaAHT2_1859.
L-Glutamate <=> L-Glutamine. 2 L-Glutamate + NADP+ <=> L-Glutamine + 2-Oxoglutarate + NADPH + H+ (R00114, EC 1.4.1.13). Catalysed by glutamate synthase (NADPH) large chain: DaAHT2_0123; glutamate synthase (NADPH) small chain: DaAHT2_1893.
L-Glutamate <=> L-Glutamyl-tRNA(Glu). tRNA(Glu) + L-Glutamate + ATP <=> L-Glutamyl-tRNA(Glu) + Diphosphate + AMP (R05578, EC 6.1.1.17). Catalysed by glutamyl-tRNA synthetase: DaAHT2_0507.
L-Glutamyl-tRNA(Glu) <=> (S)-4-Amino-5-oxopentanoate. L-Glutamyl-tRNA(Glu) + NADPH + H+ <=> (S)-4-Amino-5-oxopentanoate + tRNA(Glu) + NADP+ (R04109, EC 1.2.1.70). Catalysed by glutamyl-tRNA reductase: DaAHT2_2552.
(S)-4-Amino-5-oxopentanoate <=> 5-Aminolevulinate. 5-Aminolevulinate <=> (S)-4-Amino-5-oxopentanoate (R02272, EC 5.4.3.8). Catalysed by glutamate-1-semialdehyde 2,1-aminomutase: DaAHT2_2537.
5-Aminolevulinate <=> Porphobilinogen. 2 5-Aminolevulinate <=> Porphobilinogen + 2 H2O (R00036, EC 4.2.1.24). Catalysed by porphobilinogen synthase: DaAHT2_0346.
Porphobilinogen <=> Hydroxymethylbilane. 4 Porphobilinogen + H2O <=> Hydroxymethylbilane + 4 Ammonia (R00084, EC 2.5.1.61). Catalysed by hydroxymethylbilane synthase: DaAHT2_0535.
Hydroxymethylbilane <=> Uroporphyrinogen III. Hydroxymethylbilane <=> Uroporphyrinogen III + H2O (R03165, EC 4.2.1.75). Catalysed by uroporphyrinogen III methyltransferase / synthase: DaAHT2_0536.
Uroporphyrinogen III <=> Precorrin 2. 2 S-Adenosyl-L-methionine + Uroporphyrinogen III <=> 2 S-Adenosyl-L-homocysteine + Precorrin 2 (R03194, EC 2.1.1.107). Catalysed by uroporphyrinogen III methyltransferase / synthase: DaAHT2_0536.
3-Phospho-D-glycerate <=> 3-Phosphonooxypyruvate. 3-Phospho-D-glycerate + NAD+ <=> 3-Phosphonooxypyruvate + NADH + H+ (R01513, EC 1.1.1.95). Catalysed by D-3-phosphoglycerate dehydrogenase / 2-oxoglutarate reductase: DaAHT2_0597.
D-Glyceraldehyde 3-phosphate <=> 3-Phospho-D-glycerate. D-Glyceraldehyde 3-phosphate + NADP+ + H2O <=> 3-Phospho-D-glycerate + NADPH + H+ (R01058, EC 1.2.1.9). Catalysed by glyceraldehyde-3-phosphate dehydrogenase (NADP+): DaAHT2_0553.
D-Fructose 6-phosphate <=> D-Fructose 1,6-bisphosphate. Diphosphate + D-Fructose 6-phosphate <=> Orthophosphate + D-Fructose 1,6-bisphosphate (R00764, EC 2.7.1.90). Catalysed by ATP-dependent phosphofructokinase / diphosphate-dependent phosphofructokinase: DaAHT2_1265.
D-Ribose 5-phosphate <=> 5-Phospho-alpha-D-ribose 1-diphosphate. ATP + D-Ribose 5-phosphate <=> AMP + 5-Phospho-alpha-D-ribose 1-diphosphate (R01049, EC 2.7.6.1). Catalysed by ribose-phosphate pyrophosphokinase: DaAHT2_0600.
L-Serine <=> O-Acetyl-L-serine. L-Serine + Acetyl-CoA <=> O-Acetyl-L-serine + CoA (R00586, EC 2.3.1.30). Catalysed by serine O-acetyltransferase: DaAHT2_0905, DaAHT2_1749, DaAHT2_1754.
Hydrogen sulfide + O-Acetyl-L-serine <=> Acetate + L-Cysteine. O-Acetyl-L-serine + Hydrogen sulfide <=> L-Cysteine + Acetate (R00897, EC 2.5.1.47). Catalysed by cysteine synthase: DaAHT2_1398.
L-Serine <=> 5,10-Methylenetetrahydromethanopterin. L-Serine + 5,6,7,8-Tetrahydromethanopterin <=> 5,10-Methylenetetrahydromethanopterin + Glycine + H2O (R09099, EC 2.1.2.1). Catalysed by glycine hydroxymethyltransferase: DaAHT2_1282.
2-Phospho-D-glycerate <=> 3-Phospho-D-glycerate (R01518, EC 5.4.2.12). Catalysed by 2,3-bisphosphoglycerate-independent phosphoglycerate mutase: DaAHT2_0641; 2,3-bisphosphoglycerate-independent phosphoglycerate mutase: DaAHT2_0884, DaAHT2_2657.
alpha-D-Glucose 6-phosphate <=> beta-D-Fructose 6-phosphate (R02740, EC 5.3.1.9). Catalysed by glucose-6-phosphate isomerase: DaAHT2_0007.
4-Hydroxybenzoate <=> Phenol. 4-Hydroxybenzoate <=> Phenol + CO2 (R01238, EC 4.1.1.61). Catalysed by flavin prenyltransferase: DaAHT2_0571; 4-hydroxybenzoate decarboxylase subunit C: DaAHT2_2547.
Formate <=> CO2. Formate + NAD+ <=> H+ + CO2 + NADH (R00519, EC 1.17.1.9). Catalysed by formate dehydrogenase major subunit: DaAHT2_0823, DaAHT2_1383, DaAHT2_1384, DaAHT2_2012; formate dehydrogenase iron-sulfur subunit: DaAHT2_1385; formate dehydrogenase subunit gamma: DaAHT2_1386.
Formylmethanofuran <=> Formate. Formylmethanofuran + H2O <=> Formate + Methanofuran (R08060, EC 1.2.7.12). Catalysed by formylmethanofuran dehydrogenase subunit E: DaAHT2_1575.
L-Aspartate 4-semialdehyde <=> (2S,4S)-4-Hydroxy-2,3,4,5-tetrahydrodipicolinate. L-Aspartate 4-semialdehyde + Pyruvate <=> (2S,4S)-4-Hydroxy-2,3,4,5-tetrahydrodipicolinate + H2O (R10147, EC 4.3.3.7). Catalysed by 4-hydroxy-tetrahydrodipicolinate synthase: DaAHT2_2217.
Ammonia <=> L-Glutamine. ATP + L-Glutamate + Ammonia <=> ADP + Orthophosphate + L-Glutamine (R00253, EC 6.3.1.2). Catalysed by glutamine synthetase: DaAHT2_0173.
3'-Phosphoadenylyl sulfate <=> Adenylyl sulfate. 3'-Phosphoadenylyl sulfate + H2O <=> Adenylyl sulfate + Orthophosphate (R00508, EC 3.1.3.7). Catalysed by bifunctional oligoribonuclease and PAP phosphatase NrnA: DaAHT2_1878.
Hydrogen sulfide <=> Polysulfide. n Hydrogen sulfide + n Quinone <=> Polysulfide + n Hydroquinone (R10152, EC 1.8.5.4). Catalysed by sulfide:quinone oxidoreductase: DaAHT2_2661.
Nitrogen <=> Ammonia. 16 ATP + Nitrogen + 8 Reduced ferredoxin + 8 H+ + 16 H2O <=> 16 Orthophosphate + 16 ADP + 8 Oxidized ferredoxin + 2 Ammonia + Hydrogen (R05185, EC 1.18.6.1). Catalysed by nitrogenase molybdenum-iron protein alpha chain: DaAHT2_2458; nitrogenase iron protein NifH: DaAHT2_2455; nitrogenase molybdenum-iron protein beta chain: DaAHT2_2459.
Thiosulfate <=> Sulfite. Thiosulfate + Cyanide ion <=> Sulfite + Thiocyanate (R01931, EC 2.8.1.1). Catalysed by thiosulfate/3-mercaptopyruvate sulfurtransferase: DaAHT2_1612.
Thiosulfate <=> Hydrogen sulfide. Thiosulfate + Menaquinol <=> Sulfite + Hydrogen sulfide + Menaquinone (R10149, EC 1.8.5.5). Catalysed by thiosulfate reductase / polysulfide reductase chain A: DaAHT2_0420, DaAHT2_0547.
D-Glucose 1-phosphate <=> UDP-glucose. UTP + D-Glucose 1-phosphate <=> Diphosphate + UDP-glucose (R00289, EC 2.7.7.9). Catalysed by UTP--glucose-1-phosphate uridylyltransferase: DaAHT2_0367.
UDP-glucose <=> UDP-glucuronate. UDP-glucose + H2O + 2 NAD+ <=> UDP-glucuronate + 2 NADH + 2 H+ (R00286, EC 1.1.1.22). Catalysed by UDPglucose 6-dehydrogenase: DaAHT2_1793, DaAHT2_1825, DaAHT2_1833.
Trithionate <=> HSO3-. Trithionate + HO- + NAD+ + 2 H2O <=> 3 HSO3- + NADH + H+ (R00295, EC 1.8.1.22). Catalysed by dissimilatory sulfite reductase alpha subunit: DaAHT2_0296; dissimilatory sulfite reductase beta subunit: DaAHT2_0297.
D-Fructose 1-phosphate <=> Glycerone phosphate. D-Fructose 1-phosphate <=> Glycerone phosphate + D-Glyceraldehyde (R02568, EC 4.1.2.13). Catalysed by fructose-bisphosphate aldolase, class II: DaAHT2_0687.
beta-D-Glucose <=> beta-D-Glucose 6-phosphate. ATP + beta-D-Glucose <=> ADP + beta-D-Glucose 6-phosphate (R01600, EC 2.7.1.2). Catalysed by glucokinase: DaAHT2_0980.
alpha-D-Glucose <=> alpha-D-Glucose 6-phosphate. ATP + alpha-D-Glucose <=> ADP + alpha-D-Glucose 6-phosphate (R01786, EC 2.7.1.2). Catalysed by glucokinase: DaAHT2_0980.
O-Phospho-L-homoserine <=> L-Threonine. O-Phospho-L-homoserine + H2O <=> L-Threonine + Orthophosphate (R01466, EC 4.2.3.1). Catalysed by threonine synthase: DaAHT2_0642.
L-Homoserine <=> L-Aspartate 4-semialdehyde. L-Homoserine + NAD+ <=> L-Aspartate 4-semialdehyde + NADH + H+ (R01773, EC 1.1.1.3). Catalysed by homoserine dehydrogenase: DaAHT2_0885.
L-Homoserine <=> L-Aspartate 4-semialdehyde. L-Homoserine + NADP+ <=> L-Aspartate 4-semialdehyde + NADPH + H+ (R01775, EC 1.1.1.3). Catalysed by homoserine dehydrogenase: DaAHT2_0885.
L-Homoserine <=> O-Succinyl-L-homoserine. Succinyl-CoA + L-Homoserine <=> CoA + O-Succinyl-L-homoserine (R01777, EC 2.3.1.46). Catalysed by homoserine O-acetyltransferase/O-succinyltransferase: DaAHT2_1396.
LL-2,6-Diaminoheptanedioate <=> meso-2,6-Diaminoheptanedioate (R02735, EC 5.1.1.7). Catalysed by diaminopimelate epimerase: DaAHT2_2216.
meso-2,6-Diaminoheptanedioate <=> L-Lysine. meso-2,6-Diaminoheptanedioate <=> L-Lysine + CO2 (R00451, EC 4.1.1.20). Catalysed by diaminopimelate decarboxylase: DaAHT2_2215.
D-Allose 6-phosphate <=> D-Allulose 6-phosphate (R09030, EC 5.3.1.6). Catalysed by ribose 5-phosphate isomerase B: DaAHT2_1283.
O-Phospho-L-serine <=> 3-Phosphonooxypyruvate. O-Phospho-L-serine + 2-Oxoglutarate <=> 3-Phosphonooxypyruvate + L-Glutamate (R04173, EC 2.6.1.52). Catalysed by phosphoserine aminotransferase: DaAHT2_0797.
2,3,4,5-Tetrahydrodipicolinate <=> (2S,4S)-4-Hydroxy-2,3,4,5-tetrahydrodipicolinate. 2,3,4,5-Tetrahydrodipicolinate + NAD+ + H2O <=> (2S,4S)-4-Hydroxy-2,3,4,5-tetrahydrodipicolinate + NADH + H+ (R04198, EC 1.17.1.8). Catalysed by 4-hydroxy-tetrahydrodipicolinate reductase: DaAHT2_2218.
2,3,4,5-Tetrahydrodipicolinate <=> (2S,4S)-4-Hydroxy-2,3,4,5-tetrahydrodipicolinate. 2,3,4,5-Tetrahydrodipicolinate + NADP+ + H2O <=> (2S,4S)-4-Hydroxy-2,3,4,5-tetrahydrodipicolinate + NADPH + H+ (R04199, EC 1.17.1.8). Catalysed by 4-hydroxy-tetrahydrodipicolinate reductase: DaAHT2_2218.
N-Succinyl-LL-2,6-diaminoheptanedioate <=> N-Succinyl-2-L-amino-6-oxoheptanedioate. N-Succinyl-LL-2,6-diaminoheptanedioate + 2-Oxoglutarate <=> N-Succinyl-2-L-amino-6-oxoheptanedioate + L-Glutamate (R04475, EC 2.6.1.17). Catalysed by acetylornithine/N-succinyldiaminopimelate aminotransferase: DaAHT2_2210.
2,4-Diamino-6-nitrotoluene <=> 2,4-Diamino-6-hydroxylaminotoluene (R08034, EC 1.12.99.6, 1.2.7.4). Catalysed by anaerobic carbon-monoxide dehydrogenase catalytic subunit: DaAHT2_0337, DaAHT2_0827; hydrogenase small subunit: DaAHT2_0519, DaAHT2_0674.
2,4-Diamino-6-hydroxylaminotoluene <=> 2,4,6-Triaminotoluene (R08035, EC 1.8.1.22). Catalysed by dissimilatory sulfite reductase alpha subunit: DaAHT2_0296; dissimilatory sulfite reductase beta subunit: DaAHT2_0297.

Modules complete in this genome:
Pentose phosphate pathway (Pentose phosphate cycle) (M00004)
Pentose phosphate pathway, oxidative phase, glucose-6P => ribulose-5P (M00006)
Pentose phosphate pathway, non-oxidative phase, fructose-6P => ribose-5P (M00007)
Dissimilatory sulfate reduction, sulfate => H2S (M00596)
CAM (Crassulacean acid metabolism), dark (M00168)
Nitrogen fixation, nitrogen => ammonia (M00175)

Related pathways:
Glycolysis / Gluconeogenesis; Citrate cycle (TCA cycle); Pentose phosphate pathway; Fructose and mannose metabolism; Ascorbate and aldarate metabolism; Purine metabolism; Glycine, serine and threonine metabolism; Lysine biosynthesis; Tyrosine metabolism; Phenylalanine metabolism; Phosphonate and phosphinate metabolism; Inositol phosphate metabolism; Pyruvate metabolism; Glyoxylate and dicarboxylate metabolism; Nitrotoluene degradation; Methane metabolism; Carbon fixation by Calvin cycle; Other carbon fixation pathways; Vitamin B6 metabolism; Nicotinate and nicotinamide metabolism; Nitrogen metabolism; Sulfur metabolism
